Metabolic pathways - Cucumis melo (muskmelon) (part 13 of 13)
KEGG pathway cmo01100
Organism: Cucumis melo (muskmelon) (Eukaryotes > Plants > Eudicots > Cucumber family)
The steps and any description are KEGG's general ones. This genome's genes are matched to them by orthology.

Further reactions:
trans-3-Chloroacrylic acid <=> trans-3-Chloroallyl aldehyde. trans-3-Chloroallyl aldehyde + H2O <=> trans-3-Chloroacrylic acid + 2 H+ (R05237, EC 1.2.1.3). Catalysed by aldehyde dehydrogenase (NAD+): 103487598, 103487599, 103491518, 103493917, 103494364, 103496058.
trans-3-Chloroallyl aldehyde <=> trans-3-Chloro-2-propene-1-ol. trans-3-Chloro-2-propene-1-ol + NAD+ <=> trans-3-Chloroallyl aldehyde + NADH + H+ (R05233, EC 1.1.1.1). Catalysed by alcohol dehydrogenase: 103482770, 103482867; S-(hydroxymethyl)glutathione dehydrogenase / alcohol dehydrogenase: 103488078, 103498931, 103502638, 103502639, 103502640.
cis-3-Chloroacrylic acid <=> cis-3-Chloroallyl aldehyde. cis-3-Chloroallyl aldehyde + H2O <=> cis-3-Chloroacrylic acid + 2 H+ (R05238, EC 1.2.1.3). Catalysed by aldehyde dehydrogenase (NAD+): 103487598, 103487599, 103491518, 103493917, 103494364, 103496058.
cis-3-Chloroallyl aldehyde <=> cis-3-Chloro-2-propene-1-ol. cis-3-Chloro-2-propene-1-ol + NAD+ <=> cis-3-Chloroallyl aldehyde + NADH + H+ (R05234, EC 1.1.1.1). Catalysed by alcohol dehydrogenase: 103482770, 103482867; S-(hydroxymethyl)glutathione dehydrogenase / alcohol dehydrogenase: 103488078, 103498931, 103502638, 103502639, 103502640.
Chloroacetic acid <=> Chloroacetaldehyde. Chloroacetaldehyde + NAD+ + H2O <=> Chloroacetic acid + NADH + H+ (R05286, EC 1.2.1.3). Catalysed by aldehyde dehydrogenase (NAD+): 103487598, 103487599, 103491518, 103493917, 103494364, 103496058.
1-Phosphatidyl-1D-myo-inositol 3,5-bisphosphate <=> 1-Phosphatidyl-1D-myo-inositol 3-phosphate. ATP + 1-Phosphatidyl-1D-myo-inositol 3-phosphate <=> ADP + 1-Phosphatidyl-1D-myo-inositol 3,5-bisphosphate (R05802, EC 2.7.1.150). Catalysed by 1-phosphatidylinositol-3-phosphate 5-kinase: 103487265, 103490153, 103495094, 103500645.
L-Allothreonine <=> Glycine. L-Allothreonine <=> Glycine + Acetaldehyde (R06171, EC 4.1.2.48). Catalysed by threonine aldolase: 103487298, 103494316, 103496384.
Kaempferol <=> Quercetin. Kaempferol + [Reduced NADPH---hemoprotein reductase] + Oxygen <=> Quercetin + [Oxidized NADPH---hemoprotein reductase] + H2O (R06538, EC 1.14.14.82). Catalysed by flavonoid 3'-monooxygenase: 103494036.
1-(1-Alkenyl)-sn-glycero-3-phosphoethanolamine <=> O-1-Alk-1-enyl-2-acyl-sn-glycero-3-phosphoethanolamine. O-1-Alk-1-enyl-2-acyl-sn-glycero-3-phosphoethanolamine + H2O <=> 1-(1-Alkenyl)-sn-glycero-3-phosphoethanolamine + Carboxylate (R07379, EC 3.1.1.4). Catalysed by secretory phospholipase A2: 103494216; TAG lipase / steryl ester hydrolase / phospholipase A2 / LPA acyltransferase: 103497252.
Teasterone <=> Cathasterone. Cathasterone + Oxygen + Reduced acceptor <=> Teasterone + H2O + Acceptor (R07431, EC 1.14.-.-). Catalysed by 3-epi-6-deoxocathasterone 23-monooxygenase: 103485087; 3-epi-6-deoxocathasterone 23-monooxygenase: 103490016, 103500734.
Cathasterone <=> 6-Oxocampestanol. 6-Oxocampestanol + Oxygen + NADPH <=> Cathasterone + NADP+ + H2O (R07430, EC 1.14.13.-). Catalysed by steroid 22S-hydroxylase: 103494380.
Campestanol <=> 6-Deoxocathasterone. Campestanol + Oxygen + [Reduced NADPH---hemoprotein reductase] <=> 6-Deoxocathasterone + [Oxidized NADPH---hemoprotein reductase] + H2O (R07454, EC 1.14.14.178). Catalysed by steroid 22S-hydroxylase: 103494380; steroid 22S-hydroxylase: 103498124.
Typhasterol <=> Castasterone. Typhasterol + NADPH + H+ + Oxygen <=> Castasterone + NADP+ + H2O (R07470, EC 1.14.-.-). Catalysed by typhasterol/6-deoxotyphasterol 2alpha-hydroxylase: 103499163, 103501983.
9-cis-Retinol <=> 9-cis-Retinal. 9-cis-Retinol + NADP+ <=> 9-cis-Retinal + NADPH + H+ (R08383, EC 1.1.1.-). Catalysed by dehydrogenase/reductase SDR family member 4: 103498229; retinol dehydrogenase 12: 103486400.
N-Acetyl-D-galactosamine <=> N-Acetyl-alpha-D-galactosamine 1-phosphate. N-Acetyl-D-galactosamine + ATP <=> N-Acetyl-alpha-D-galactosamine 1-phosphate + ADP (R08967, EC 2.7.1.157). Catalysed by N-acetylgalactosamine kinase: 103483903.
7(1)-Hydroxychlorophyll a <=> Chlorophyll b. 7(1)-Hydroxychlorophyll a + NAD+ <=> Chlorophyll b + NADH + H+ (R09069, EC 1.1.1.294). Catalysed by chlorophyll(ide) b reductase: 103496530, 103501561.
Chlorophyll b <=> Chlorophyllide b. Chlorophyllide b + Phytyl diphosphate <=> Chlorophyll b + Diphosphate (R09067, EC 2.5.1.62). Catalysed by chlorophyll/bacteriochlorophyll a synthase: 103502144.
Chlorophyll b <=> Chlorophyllide b. Chlorophyll b + H2O <=> Chlorophyllide b + Phytol (R09068, EC 3.1.1.14). Catalysed by chlorophyllase: 103491233, 103491250, 103503349.
7(1)-Hydroxychlorophyll a <=> Chlorophyll b. 7(1)-Hydroxychlorophyll a + NADP+ <=> Chlorophyll b + NADPH + H+ (R09070, EC 1.1.1.294). Catalysed by chlorophyll(ide) b reductase: 103496530, 103501561.
7(1)-Hydroxychlorophyll a <=> Chlorophyll a. 7(1)-Hydroxychlorophyll a + 2 Reduced ferredoxin + 2 H+ <=> Chlorophyll a + 2 Oxidized ferredoxin + H2O (R09071, EC 1.17.7.2). Catalysed by 7-hydroxymethyl chlorophyll a reductase: 103483529.
Links Long-chain acyl-CoA and CoA. Long-chain acyl-CoA + H2O <=> Long-chain fatty acid + CoA (R09450, EC 3.1.2.2). Catalysed by acyl-coenzyme A thioesterase 1/2/4: 103483275.
Leukotriene C4 <=> Leukotriene D4. Leukotriene C4 + H2O <=> Leukotriene D4 + L-Glutamate (R09875, EC 3.4.19.14). Catalysed by gamma-glutamyltranspeptidase / glutathione hydrolase / leukotriene-C4 hydrolase: 103485006, 103498319.
Linamarin <=> Acetone cyanohydrin. Linamarin + H2O <=> Acetone cyanohydrin + beta-D-Glucose (R10040, EC 3.2.1.21). Catalysed by beta-glucosidase: 103485810, 103486920, 103488476, 103492050, 103492051, 103492052, 103492053, 103494969; beta-glucosidase: 103487249, 103489355, 103494201, 103497095, 103502703, 103502704, 127149063; beta-glucosidase: 103485429, 103493887, 103494400, 103495056, 103496850, 103501202, 127148906.
Very-long-chain (3R)-3-hydroxyacyl-CoA <=> Very-long-chain 3-oxoacyl-CoA. Very-long-chain (3R)-3-hydroxyacyl-CoA + NADP+ <=> Very-long-chain 3-oxoacyl-CoA + NADPH + H+ (R10826, EC 1.1.1.330). Catalysed by 17beta-estradiol 17-dehydrogenase / very-long-chain 3-oxoacyl-CoA reductase: 103487733, 103488924.
Very-long-chain (3R)-3-hydroxyacyl-CoA <=> Very-long-chain trans-2,3-dehydroacyl-CoA. Very-long-chain (3R)-3-hydroxyacyl-CoA <=> Very-long-chain trans-2,3-dehydroacyl-CoA + H2O (R10827, EC 4.2.1.134). Catalysed by very-long-chain (3R)-3-hydroxyacyl-CoA dehydratase: 103490580, 103493277.
1-Phosphatidyl-1D-myo-inositol 3,5-bisphosphate <=> 1-Phosphatidyl-1D-myo-inositol 5-phosphate. 1-Phosphatidyl-1D-myo-inositol 3,5-bisphosphate + H2O <=> 1-Phosphatidyl-1D-myo-inositol 5-phosphate + Orthophosphate (R10928, EC 3.1.3.95). Catalysed by myotubularin-related protein 1/2: 103496486.
(S)-2-Aminobutanoate <=> 2-Oxobutanoate. (S)-2-Aminobutanoate + 2-Oxoglutarate <=> 2-Oxobutanoate + L-Glutamate (R10991, EC 2.6.1.42). Catalysed by branched-chain amino acid aminotransferase: 103484883, 103487805.
(S)-2-Aminobutanoate <=> 2-Oxobutanoate. L-Alanine + 2-Oxobutanoate <=> Pyruvate + (S)-2-Aminobutanoate (R10992, EC 2.6.1.44). Catalysed by alanine-glyoxylate transaminase / (R)-3-amino-2-methylpropionate-pyruvate transaminase: 103486242, 103494397, 103502182.
(S)-2-Aminobutanoate <=> gamma-L-Glutamyl-L-2-aminobutyrate. ATP + L-Glutamate + (S)-2-Aminobutanoate <=> ADP + Orthophosphate + gamma-L-Glutamyl-L-2-aminobutyrate (R10993, EC 6.3.2.2). Catalysed by glutamate---cysteine ligase: 103482747.
gamma-L-Glutamyl-L-2-aminobutyrate <=> Ophthalmate. ATP + gamma-L-Glutamyl-L-2-aminobutyrate + Glycine <=> ADP + Orthophosphate + Ophthalmate (R10994, EC 6.3.2.3). Catalysed by glutathione synthase: 103492200.
1-Phosphatidyl-1D-myo-inositol 3,5-bisphosphate <=> 1-Phosphatidyl-1D-myo-inositol 3-phosphate. 1-Phosphatidyl-1D-myo-inositol 3,5-bisphosphate + H2O <=> 1-Phosphatidyl-1D-myo-inositol 3-phosphate + Orthophosphate (R12124, EC 3.1.3.-). Catalysed by phosphatidylinositol 3,5-bisphosphate 5-phosphatase: 103485370, 103499357, 103500656, 103500659.
Polyprenol <=> Dolichol. Dolichol + NADP+ <=> Polyprenol + NADPH + H+ (R12299, EC 1.3.1.94). Catalysed by 3-oxo-5-alpha-steroid 4-dehydrogenase 3 / polyprenol reductase: 103488097.
Dolichol <=> Dolichyl phosphate. CTP + Dolichol <=> CDP + Dolichyl phosphate (R01018, EC 2.7.1.108). Catalysed by dolichol kinase: 103501385.
Dolichal <=> ditrans,polycis-Polyprenal. Dolichal + NADP+ <=> ditrans,polycis-Polyprenal + NADPH + H+ (R13444, EC 1.3.1.94). Catalysed by 3-oxo-5-alpha-steroid 4-dehydrogenase 3 / polyprenol reductase: 103488097.
C22972 <=> C22966 + Hexadecanoic acid. C22972 + H2O <=> C22966 + Hexadecanoic acid (R12687, EC 3.-.-.-). Catalysed by GPI inositol-deacylase: 103503813.
C22966 <=> C22967. C22966 + H2O <=> C22967 + Unsaturated fatty acid (R13395, EC 3.1.1.-). Catalysed by post-GPI attachment to proteins factor 3: 103484040, 103496305.
Daidzin <=> Daidzein. Daidzin + H2O <=> Daidzein + beta-D-Glucose (R13051, EC 3.2.1.21). Catalysed by beta-glucosidase: 103487249, 103489355, 103494201, 103497095, 103502703, 103502704, 127149063; beta-glucosidase: 103485429, 103493887, 103494400, 103495056, 103496850, 103501202, 127148906.
Acyl-[acyl-carrier protein] + Malonyl-[acyl-carrier protein] <=> 3-Oxoacyl-[acyl-carrier protein] + CO2 + Acyl-carrier protein (R02768, EC 2.3.1.179). Catalysed by 3-oxoacyl-[acyl-carrier-protein] synthase II: 103487541, 103492394, 103496342.

Other genes on the map:
103503117: cytochrome b-c1 complex subunit Rieske-4, mitochondrial-like [K00411; EC 7.1.1.8]
103503125: cytochrome b-c1 complex subunit Rieske-4, mitochondrial-like [K00411; EC 7.1.1.8]
127147488: LOW QUALITY PROTEIN: cytochrome b-like [K00412]
127149930: cytochrome b-like [K00412]
103491848: cytochrome c1-2, heme protein, mitochondrial [K00413]
103496141: cytochrome b-c1 complex subunit 6-1, mitochondrial [K00416]
103503808: cytochrome b-c1 complex subunit 7-2, mitochondrial [K00417]
103486605: cytochrome b-c1 complex subunit 9 [K00419]
103500901: cytochrome b-c1 complex subunit 9-like [K00419]
103483012: ATPase 11, plasma membrane-type [K01535; EC 7.1.2.1]
103487374: ATPase 8, plasma membrane-type [K01535; EC 7.1.2.1]
103488233: plasma membrane ATPase 4-like [K01535; EC 7.1.2.1]
103492804: plasma membrane ATPase 4 [K01535; EC 7.1.2.1]
103493966: plasma membrane ATPase 3 [K01535; EC 7.1.2.1]
103494252: plasma membrane ATPase 4-like [K01535; EC 7.1.2.1]
103494683: ATPase 9, plasma membrane-type [K01535; EC 7.1.2.1]
103496614: ATPase 8, plasma membrane-type [K01535; EC 7.1.2.1]
103498467: ATPase 11, plasma membrane-type-like [K01535; EC 7.1.2.1]
103503758: plasma membrane ATPase 4 [K01535; EC 7.1.2.1]
atpI (11123059): F-type H+-transporting ATPase subunit a [K02108]
103488320: ATP synthase subunit b', chloroplastic [K02109]
atpH (11123058): F-type H+-transporting ATPase subunit c [K02110]
atpA (11123056): F-type H+/Na+-transporting ATPase subunit alpha [K02111; EC 7.1.2.2, 7.2.2.1]
127149003: ATP synthase subunit alpha, chloroplastic [K02111; EC 7.1.2.2, 7.2.2.1]
atpB (11123092): F-type H+/Na+-transporting ATPase subunit beta [K02112; EC 7.1.2.2, 7.2.2.1]
103483162: ATP synthase delta chain, chloroplastic [K02113]
103501306: ATP synthase subunit delta, chloroplastic [K02113]
atpE (11123091): F-type H+-transporting ATPase subunit epsilon [K02114]
103484608: ATP synthase gamma chain, chloroplastic [K02115]
103485280: ATP synthase gamma chain, chloroplastic [K02115]
103501586: ATP synthase gamma chain 1, chloroplastic-like [K02115]
127148204: ATP synthase subunit a-like [K02126]
127149810: LOW QUALITY PROTEIN: ATP synthase subunit a-like [K02126]
127149811: ATP synthase subunit 9, mitochondrial [K02128]
127145629: LOW QUALITY PROTEIN: ATP synthase subunit alpha, mitochondrial-like [K02132]
127147260: uncharacterized protein LOC127147260 [K02132]
127147744: uncharacterized protein LOC127147744 [K02132]
103489329: ATP synthase subunit beta, mitochondrial [K02133; EC 7.1.2.2]
103504581: ATP synthase subunit beta, mitochondrial-like [K02133; EC 7.1.2.2]
103483438: ATP synthase subunit delta', mitochondrial [K02134]
103500632: ATP synthase subunit epsilon, mitochondrial [K02135]
103491541: ATP synthase subunit gamma, mitochondrial [K02136]
103499921: ATP synthase subunit O, mitochondrial [K02137]
103489484: ATP synthase subunit d, mitochondrial [K02138]
103492293: uncharacterized protein LOC103492293 [K02140]
103498432: uncharacterized protein LOC103498432 [K02140]
103486875: V-type proton ATPase subunit H isoform X1 [K02144]
103500619: V-type proton ATPase catalytic subunit A [K02145; EC 7.1.2.2]
103487018: V-type proton ATPase subunit d2 [K02146]
103490265: V-type proton ATPase subunit B 2 [K02147]
103501345: V-type proton ATPase subunit C [K02148]
103491373: V-type proton ATPase subunit D [K02149]
103491820: V-type proton ATPase subunit E [K02150]
103492049: V-type proton ATPase subunit F [K02151]
103486476: V-type proton ATPase subunit G1-like [K02152]
103487821: V-type proton ATPase subunit G3 [K02152]
103490117: V-type proton ATPase subunit e1 [K02153]
103488550: V-type proton ATPase subunit a2-like [K02154]
103490358: V-type proton ATPase subunit a3 [K02154]
103501906: V-type proton ATPase subunit a1 [K02154]
103488019: V-type proton ATPase 16 kDa proteolipid subunit [K02155]
103488024: V-type proton ATPase 16 kDa proteolipid subunit [K02155]
103504503: V-type proton ATPase 16 kDa proteolipid subunit [K02155]
127149839: V-type proton ATPase 16 kDa proteolipid subunit [K02155]
127146259: intron-encoded DNA endonuclease aI4-like [K02256; EC 7.1.1.9]
127147457: LOW QUALITY PROTEIN: cytochrome c oxidase subunit 1-like [K02256; EC 7.1.1.9]
103494414: cytochrome c oxidase assembly protein COX11, mitochondrial isoform X1 [K02258]
103493331: cytochrome c oxidase copper chaperone 2 [K02260]
107990889: cytochrome c oxidase subunit 2-like [K02261]
127147454: cytochrome c oxidase subunit 2-like [K02261]
127148059: cytochrome c oxidase subunit 2-like [K02261]
127150340: cytochrome c oxidase subunit 2-like [K02261]
127147360: LOW QUALITY PROTEIN: cytochrome c oxidase subunit 3-like [K02262]
127147539: LOW QUALITY PROTEIN: cytochrome c oxidase subunit 3-like [K02262]
103489917: cytochrome c oxidase subunit 5b-2, mitochondrial [K02265]
103494723: cytochrome c oxidase subunit 5b-1, mitochondrial [K02265]
103491837: cytochrome c oxidase subunit 6a, mitochondrial [K02266]
103488079: cytochrome c oxidase subunit 6b-1-like [K02267]
103493433: cytochrome c oxidase subunit 6b-2 isoform X1 [K02267]
103503497: putative cytochrome c oxidase subunit 6b-like isoform X1 [K02267]
petA (11123098): apocytochrome f [K02634]
petB (11123117): cytochrome b6 [K02635]
petD (11123118): cytochrome b6-f complex subunit 4 [K02637]
103503851: plastocyanin [K02638]
103483712: ferredoxin C 1, chloroplastic [K02639]
103496100: ferredoxin-like [K02639]
103496101: ferredoxin-like [K02639]
103496218: ferredoxin-like [K02639]
103496509: ferredoxin, root R-B2-like [K02639]
103503526: ferredoxin C 2, chloroplastic isoform X2 [K02639]
petG (11123104): cytochrome b6-f complex subunit 5 [K02640]
103484314: ferredoxin--NADP reductase, root isozyme, chloroplastic [K02641; EC 1.18.1.2]
103490694: ferredoxin--NADP reductase, leaf isozyme, chloroplastic-like [K02641; EC 1.18.1.2]
103483718: photosystem I reaction center subunit II, chloroplastic [K02692]
103485855: photosystem I reaction center subunit IV, chloroplastic-like [K02693]
103498296: photosystem I reaction center subunit III, chloroplastic [K02694]
103489943: photosystem I reaction center subunit VI, chloroplastic [K02695]
psaI (11123095): photosystem I subunit VIII [K02696]
psaJ (11123107): photosystem I subunit IX [K02697]
103484327: photosystem I reaction center subunit psaK, chloroplastic [K02698]
103485887: photosystem I reaction center subunit XI, chloroplastic [K02699]
103485284: photosystem I reaction center subunit N, chloroplastic [K02701]
psbB (11123113): photosystem II CP47 chlorophyll apoprotein [K02704]
psbC (11123072): photosystem II CP43 chlorophyll apoprotein [K02705]
psbE (11123102): photosystem II cytochrome b559 subunit alpha [K02707]
psbF (11123101): photosystem II cytochrome b559 subunit beta [K02708]
psbH (11123116): photosystem II PsbH protein [K02709]
psbI (11123186): photosystem II PsbI protein [K02710]
psbJ (11123099): photosystem II PsbJ protein [K02711]
psbK (11123185): photosystem II PsbK protein [K02712]
psbL (11123100): photosystem II PsbL protein [K02713]
103484723: oxygen-evolving enhancer protein 1, chloroplastic [K02716]
103493006: oxygen-evolving enhancer protein 2, chloroplastic [K02717]
103501654: psbP-like protein 1, chloroplastic [K02717]
psbT (11123114): photosystem II PsbT protein [K02718]
103492626: photosystem II reaction center W protein, chloroplastic-like [K02721]
103496095: photosystem II reaction center W protein, chloroplastic-like [K02721]
103487736: photosystem II core complex proteins psbY, chloroplastic [K02723]
103488936: photosystem II core complex proteins psbY, chloroplastic-like [K02723]
psbZ (11123074): photosystem II PsbZ protein [K02724]
103492995: photosystem II 10 kDa polypeptide, chloroplastic isoform X1 [K03541]
103504056: photosystem II 22 kDa protein, chloroplastic [K03542]
103488269: V-type proton ATPase subunit c''1 [K03661]
103503804: V-type proton ATPase subunit c''1 [K03661]
petN (11123065): cytochrome b6-f complex subunit 8 [K03689]
103484550: internal alternative NAD(P)H-ubiquinone oxidoreductase A2, mitochondrial-like [K03885; EC 1.6.5.9]
103485958: external alternative NAD(P)H-ubiquinone oxidoreductase B2, mitochondrial [K03885; EC 1.6.5.9]
103490475: external alternative NAD(P)H-ubiquinone oxidoreductase B2, mitochondrial [K03885; EC 1.6.5.9]
103495538: external alternative NAD(P)H-ubiquinone oxidoreductase B1, mitochondrial [K03885; EC 1.6.5.9]
103502015: internal alternative NAD(P)H-ubiquinone oxidoreductase A1, mitochondrial isoform X1 [K03885; EC 1.6.5.9]
103484861: NADH dehydrogenase [ubiquinone] iron-sulfur protein 4, mitochondrial isoform X2 [K03937]
103487828: NADH dehydrogenase [ubiquinone] iron-sulfur protein 4, mitochondrial-like [K03937]
103494774: NADH dehydrogenase [ubiquinone] iron-sulfur protein 5-B [K03938]
103501074: NADH dehydrogenase [ubiquinone] iron-sulfur protein 6, mitochondrial [K03939]
103501486: NADH dehydrogenase [ubiquinone] 1 alpha subcomplex subunit 1 [K03945]
103502835: NADH dehydrogenase [ubiquinone] 1 alpha subcomplex subunit 2 [K03946]
103484126: probable NADH dehydrogenase [ubiquinone] 1 alpha subcomplex subunit 5, mitochondrial [K03949]
103489526: NADH dehydrogenase [ubiquinone] 1 alpha subcomplex subunit 6 [K03950]
103488226: NADH dehydrogenase [ubiquinone] 1 alpha subcomplex subunit 8-B [K03952]
103498927: NADH dehydrogenase [ubiquinone] 1 alpha subcomplex subunit 9, mitochondrial [K03953]
103483431: acyl carrier protein 1, mitochondrial-like isoform X2 [K03955]
103483432: acyl carrier protein 1, mitochondrial-like [K03955]
103483433: acyl carrier protein 1, mitochondrial [K03955]
103501710: acyl carrier protein 3, mitochondrial isoform X2 [K03955]
103499092: NADH dehydrogenase [ubiquinone] 1 beta subcomplex subunit 7 [K03963]
103499726: NADH dehydrogenase [ubiquinone] 1 beta subcomplex subunit 9 isoform X1 [K03965]
103497523: NADH dehydrogenase [ubiquinone] 1 beta subcomplex subunit 10-B [K03966]
103498104: uncharacterized protein LOC103498104 isoform X1 [K05289]
103501015: GPI-anchor transamidase isoform X1 [K05290]
103496630: uncharacterized protein LOC103496630 [K05291]
103497563: uncharacterized protein LOC103497563 [K05292]
103482711: uncharacterized protein LOC103482711 [K05293]
103493436: cytochrome c isoform X1 [K08738]
103483197: photosynthetic NDH subunit of lumenal location 2, chloroplastic [K08901]
103485714: oxygen-evolving enhancer protein 3-2, chloroplastic isoform X1 [K08901]
103494958: photosynthetic NDH subunit of lumenal location 3, chloroplastic [K08901]
103495525: photosystem II repair protein PSB27-H1, chloroplastic [K08902]
103498926: photosystem II reaction center PSB28 protein, chloroplastic [K08903]
103491045: photosystem I reaction center subunit V, chloroplastic [K08905]
103484246: cytochrome c6, chloroplastic [K08906]
103494548: chlorophyll a-b binding protein 6A, chloroplastic isoform X1 [K08907]
103488886: chlorophyll a-b binding protein 7, chloroplastic isoform X2 [K08908]
103492384: photosystem I chlorophyll a/b-binding protein 6, chloroplastic isoform X2 [K08908]
103491949: chlorophyll a-b binding protein 8, chloroplastic [K08909]
103493999: chlorophyll a-b binding protein P4, chloroplastic [K08910]
103487892: photosystem I chlorophyll a/b-binding protein 5, chloroplastic isoform X1 [K08911]
103484385: chlorophyll a-b binding protein of LHCII type 1-like [K08912]
103484386: chlorophyll a-b binding protein of LHCII type 1 [K08912]
103487605: chlorophyll a-b binding protein of LHCII type 1-like [K08912]
103489893: chlorophyll a-b binding protein of LHCII type 1-like [K08912]
103496313: chlorophyll a-b binding protein of LHCII type 1 [K08912]
103500523: chlorophyll a-b binding protein 151, chloroplastic [K08913]
103493363: chlorophyll a-b binding protein 13, chloroplastic [K08914]
103491174: chlorophyll a-b binding protein CP29.1, chloroplastic-like isoform X1 [K08915]
103498611: chlorophyll a-b binding protein CP26, chloroplastic [K08916]
103485628: chlorophyll a-b binding protein CP24 10A, chloroplastic [K08917]
103486770: delta(12)-fatty-acid desaturase FAD2 [K10256; EC 1.14.19.6, 1.14.19.22]
103504642: probable NADH dehydrogenase [ubiquinone] 1 alpha subcomplex subunit 12 [K11352]
103499471: NADH dehydrogenase [ubiquinone] 1 alpha subcomplex subunit 13-B [K11353]
103493859: chlorophyll a-b binding protein 7, chloroplastic [K14172]
103501744: photosystem I subunit O [K14332]
103496555: alpha-(1,4)-fucosyltransferase [K14412; EC 2.4.1.65]
103489127: beta-1,3-galactosyltransferase GALT1 [K14413; EC 2.4.1.-]
103489235: isoprenylcysteine alpha-carbonyl methylesterase ICME isoform X1 [K15889; EC 3.1.1.-]
103496926: probable isoprenylcysteine alpha-carbonyl methylesterase ICMEL2 isoform X1 [K15889; EC 3.1.1.-]
103500145: isoprenylcysteine alpha-carbonyl methylesterase ICME [K15889; EC 3.1.1.-]
103496244: membrane-bound O-acyltransferase gup1 isoform X1 [K25162]

Modules complete in this genome:
Lysine biosynthesis, DAP aminotransferase pathway, aspartate => lysine (M00527)
Tocopherol/tocotorienol biosynthesis, homogentisate + phytyl/geranylgeranyl-PP => tocopherol/tocotorienol (M00112)
Jasmonic acid biosynthesis (M00113)
Valine/isoleucine biosynthesis, pyruvate => valine / 2-oxobutanoate => isoleucine (M00019)
Serine biosynthesis, glycerate-3P => serine (M00020)
Cysteine biosynthesis, serine => cysteine (M00021)
Shikimate pathway, phosphoenolpyruvate + erythrose-4P => chorismate (M00022)
Tryptophan biosynthesis, chorismate => tryptophan (M00023)
GABA (gamma-Aminobutyrate) shunt (M00027)
Riboflavin biosynthesis, plants and bacteria, GTP => riboflavin/FMN/FAD (M00125)
Tetrahydrofolate biosynthesis, GTP => THF (M00126)
Ethylene biosynthesis, methionine => ethylene (M00368)
C10-C20 isoprenoid biosynthesis, bacteria (M00364)
C10-C20 isoprenoid biosynthesis, plants (M00366)
Histidine biosynthesis, PRPP => histidine (M00026)
Ornithine biosynthesis, glutamate => ornithine (M00028)
Pyrimidine degradation, uracil => beta-alanine, thymine => 3-aminoisobutanoate (M00046)
De novo purine biosynthesis, PRPP + glutamine => IMP (M00048)
Adenine ribonucleotide biosynthesis, IMP => ADP,ATP (M00049)
Guanine ribonucleotide biosynthesis, IMP => GDP,GTP (M00050)
Pyrimidine ribonucleotide biosynthesis, UMP => UDP/UTP,CDP/CTP (M00052)
Inositol phosphate metabolism, Ins(1,3,4)P3 => phytate (M00132)
Polyamine biosynthesis, arginine => ornithine => putrescine (M00134)
Deoxyribonucleotide biosynthesis, ADP/GDP/CDP/UDP => dATP/dGTP/dCTP/dUTP (M00053)
Methionine salvage pathway (M00034)
Leucine degradation, leucine => acetoacetate + acetyl-CoA (M00036)
Tyrosine biosynthesis, chorismate => arogenate => tyrosine (M00040)
beta-Oxidation, acyl-CoA synthesis (M00086)
Flavanone biosynthesis, phenylalanine => naringenin (M00137)
N-glycan precursor biosynthesis (M00055)
Monolignol biosynthesis, phenylalanine/tyrosine => monolignol (M00039)
Tyrosine degradation, tyrosine => homogentisate (M00044)
NADH dehydrogenase (ubiquinone) Fe-S protein/flavoprotein complex, mitochondria (M00143)
Castasterone biosynthesis, plants, campesterol => castasterone (M00371)
NAD(P)H:quinone oxidoreductase, chloroplasts and cyanobacteria (M00145)
Citrate cycle, first carbon oxidation, oxaloacetate => 2-oxoglutarate (M00010)
Glyoxylate cycle (M00012)
Glycolysis, core module involving three-carbon compounds (M00002)
Gluconeogenesis, oxaloacetate => fructose-6P (M00003)
Pentose phosphate pathway (Pentose phosphate cycle) (M00004)
PRPP biosynthesis, ribose-5P => PRPP (M00005)
Pentose phosphate pathway, oxidative phase, glucose-6P => ribulose-5P (M00006)
Glycolysis (Embden-Meyerhof pathway), glucose => pyruvate (M00001)
Abscisic acid biosynthesis, plants, 9'-cis-neoxanthin/9-cis-violaxanthin => abscisic acid (M00372)
Ascorbate biosynthesis, plants, fructose-6P => ascorbate (M00114)
NAD biosynthesis, aspartate => quinolinate => NAD (M00115)
Glutathione biosynthesis, glutamate => glutathione (M00118)
Fatty acid elongation in endoplasmic reticulum (M00415)
Pentose phosphate pathway, non-oxidative phase, fructose-6P => ribose-5P (M00007)
Proline biosynthesis, glutamate => proline (M00015)
Methionine biosynthesis, aspartate => homoserine => methionine (M00017)
Threonine biosynthesis, aspartate => homoserine => threonine (M00018)
Coenzyme A biosynthesis, pantothenate => CoA (M00120)
Heme biosynthesis, plants and bacteria, glutamate => heme (M00121)
Biotin biosynthesis, pimeloyl-ACP/CoA => biotin (M00123)
C5 isoprenoid biosynthesis, mevalonate pathway (M00095)
C5 isoprenoid biosynthesis, non-mevalonate pathway (M00096)
Lycopene biosynthesis, geranylgeranyl-PP => lycopene (M00097)
Acylglycerol degradation (M00098)
Sphingosine biosynthesis (M00099)
Sphingosine degradation (M00100)
C4-dicarboxylic acid cycle, phosphoenolpyruvate carboxykinase type (M00170)
C4-dicarboxylic acid cycle, NAD - malic enzyme type (M00171)
C4-dicarboxylic acid cycle, NADP - malic enzyme type (M00172)
Cytochrome bc1 complex respiratory unit (M00151)
UDP-Glc biosynthesis, Glc => UDP-Glc (M00549)
Betaine biosynthesis, choline => betaine (M00555)
Glycine cleavage system (M00621)
Assimilatory nitrate reduction, nitrate => ammonia (M00531)
Photorespiration (M00532)
N-glycosylation by oligosaccharyltransferase (M00072)
N-glycan precursor trimming (M00073)
Isoleucine biosynthesis, threonine => 2-oxobutanoate => isoleucine (M00570)
F-type ATPase, prokaryotes and chloroplasts (M00157)
Leucine biosynthesis, 2-oxoisovalerate => 2-oxoisocaproate (M00432)
Pectin degradation (M00081)
Fatty acid biosynthesis, initiation (M00082)
Fatty acid biosynthesis, elongation (M00083)
Photosystem II (M00161)
CAM (Crassulacean acid metabolism), dark (M00168)
Pyruvate oxidation, pyruvate => acetyl-CoA (M00307)
beta-Oxidation (M00087)
Triacylglycerol biosynthesis (M00089)
Phosphatidylethanolamine (PE) biosynthesis, ethanolamine => PE (M00092)
Ceramide biosynthesis (M00094)
Photosystem I (M00163)
Reductive pentose phosphate cycle (Calvin cycle) (M00165)
CAM (Crassulacean acid metabolism), light (M00169)
Arginine biosynthesis, ornithine => arginine (M00844)
Glycogen biosynthesis, glucose-1P => glycogen/starch (M00854)
Lipoic acid biosynthesis, plants and bacteria, octanoyl-ACP => dihydrolipoyl-E2/H (M00881)
Lipoic acid biosynthesis, eukaryotes, octanoyl-ACP => dihydrolipoyl-H (M00882)
Molybdenum cofactor biosynthesis, GTP => molybdenum cofactor (M00880)
UDP-GlcNAc biosynthesis, eukaryotes, Fru-6P => UDP-GlcNAc (M00892)
Phenylalanine biosynthesis, chorismate => arogenate => phenylalanine (M00910)
Pyrimidine deoxyribonucleotide biosynthesis, UDP => dTTP (M00938)
Gibberellin A12 biosynthesis, plants, GAPP => GA12 (M00927)
Proline degradation, proline => glutamate (M00970)
Proline metabolism (M00972)
Phytosterol biosynthesis, squalene 2,3-epoxide => campesterol/sitosterol (M00917)
Phylloquinone biosynthesis, chorismate (+ phytyl-PP) => phylloquinol (M00932)
Plastoquinone biosynthesis, homogentisate + solanesyl-PP => plastoquinol (M00933)
Pyridoxal phosphate biosynthesis, R5P + glyceraldehyde-3P + glutamine => pyridoxal-P (M00916)
Thiamine biosynthesis, plants, AIR (+ NAD+) => TMP/thiamine/TPP (M00897)
Thiamine salvage pathway, HMP/HET => TMP (M00899)
Gibberellin A4/A1 biosynthesis, plants, GA12/GA53 => GA4/GA1 (M00928)
UDP-L-Ara biosynthesis, L-Ala => UDP-L-Ala (M00998)
GDP-L-Fuc biosynthesis, GDP-Man => GDP-L-Fuc (M01016)
UDP-Xyl/L-Ara biosynthesis, UDP-Glc => UDP-Xyl => UDP-L-Ala (M00997)
Lutein biosynthesis, plants, lycopene => lutein (M01040)
UDP-GlcA/GalA biosynthesis, UDP-Glc => UDP-GlcA => UDP-GalA (M00999)
Sulfoquinovosyldiacylglycerol (SQDG) biosynthesis, glucose-1P => SQDG (M01048)
UDP-L-Rha biosynthesis, UDP-Glc => UDP-L-Rha (M01021)
UDP-GlcA biosynthesis, myo-inositol => GlcA => UDP-GlcA (M00994)
Xanthophyll cycle (M01046)
UDP-GlcNAc biosynthesis, GlcNAc => UDP-GlcNAc (M01003)
GDP-Man biosynthesis, Man => GDP-Man (M01015)
Assimilatory sulfate reduction, plants, sulfate => H2S (M00987)
Zeaxanthin biosynthesis, lycopene => beta-carotene => zeaxanthin (M01045)
GDP-L-Fuc biosynthesis, L-Fuc => GDP-L-Fuc (M01001)
GDP-Man biosynthesis, Fru-6P => GDP-Man (M01000)

Related pathways:
Glycolysis / Gluconeogenesis; Citrate cycle (TCA cycle); Pentose phosphate pathway; Pentose and glucuronate interconversions; Fructose and mannose metabolism; Galactose metabolism; Ascorbate and aldarate metabolism; Fatty acid biosynthesis; Fatty acid elongation; Fatty acid degradation; Cutin, suberine and wax biosynthesis; Steroid biosynthesis; Ubiquinone and other terpenoid-quinone biosynthesis; Oxidative phosphorylation; Photosynthesis; Photosynthesis - antenna proteins; Arginine biosynthesis; Purine metabolism; Caffeine metabolism; Pyrimidine metabolism; Alanine, aspartate and glutamate metabolism; Glycine, serine and threonine metabolism; Monobactam biosynthesis; Cysteine and methionine metabolism; Valine, leucine and isoleucine degradation; Valine, leucine and isoleucine biosynthesis; Lysine biosynthesis; Lysine degradation; Arginine and proline metabolism; Histidine metabolism; Tyrosine metabolism; Phenylalanine metabolism; Tryptophan metabolism; Phenylalanine, tyrosine and tryptophan biosynthesis; beta-Alanine metabolism; Taurine and hypotaurine metabolism; Phosphonate and phosphinate metabolism; Selenocompound metabolism; Cyanoamino acid metabolism; D-Amino acid metabolism; Glutathione metabolism; Starch and sucrose metabolism; N-Glycan biosynthesis; Other glycan degradation; Various types of N-glycan biosynthesis; Other types of O-glycan biosynthesis; Amino sugar and nucleotide sugar metabolism; Glycosaminoglycan degradation; Lipopolysaccharide biosynthesis; Biosynthesis of various nucleotide sugars; Exopolysaccharide biosynthesis; Glycerolipid metabolism; Inositol phosphate metabolism; Glycosylphosphatidylinositol (GPI)-anchor biosynthesis; Glycerophospholipid metabolism; Ether lipid metabolism; Sulfoquinovose metabolism; Arachidonic acid metabolism; Linoleic acid metabolism; alpha-Linolenic acid metabolism; Sphingolipid metabolism; Glycosphingolipid biosynthesis - lacto and neolacto series; Glycosphingolipid biosynthesis - globo and isoglobo series; Glycosphingolipid biosynthesis - ganglio series; Pyruvate metabolism; Glyoxylate and dicarboxylate metabolism; Propanoate metabolism; Butanoate metabolism; C5-Branched dibasic acid metabolism; One carbon pool by folate; Carbon fixation by Calvin cycle; Thiamine metabolism; Riboflavin metabolism; Vitamin B6 metabolism; Nicotinate and nicotinamide metabolism; Pantothenate and CoA biosynthesis; Biotin metabolism; Lipoic acid metabolism; Folate biosynthesis; Porphyrin metabolism; Terpenoid backbone biosynthesis; Monoterpenoid biosynthesis; Diterpenoid biosynthesis; Brassinosteroid biosynthesis; Carotenoid biosynthesis; Zeatin biosynthesis; Sesquiterpenoid and triterpenoid biosynthesis; Nitrogen metabolism; Sulfur metabolism; Phenylpropanoid biosynthesis; Flavonoid biosynthesis; Isoflavonoid biosynthesis; Flavone and flavonol biosynthesis; Isoquinoline alkaloid biosynthesis; Tropane, piperidine and pyridine alkaloid biosynthesis; Betalain biosynthesis; Glucosinolate biosynthesis; Biosynthesis of various alkaloids; Biosynthesis of various plant secondary metabolites; Biosynthesis of unsaturated fatty acids
